One subsystem of EMBL GEMs Prevotella albensis DSM 11370 JCM 12258, a genome-scale metabolic model of Prevotella albensis DSM 11370 JCM 12258: 3 reactions and 1 gene.
The model file names no subsystems; reactions are grouped by the subsystem or pathway that their identifiers have in BiGG, VMH, KEGG or MetaCyc, so a group may be only a fragment of its pathway.

reaction | equation | compartment | EC | gene rule | PMID
Galactose 1 phosphate uridylyltransferase | Alpha-D-Galactose 1-phosphate + H+ + UTP ⇌ Diphosphate + UDPgalactose | cytosol | 2.7.7.64 | - | -
Beta-glucuronidase (tryptophanyl) | H2O + Tryptophanyl-beta-D-glucuronide → D-Glucuronate + H+ + L-Tryptophan | cytosol | - | WP_024990245.1 | -
Glucuronosyltransferase (tryptophanyl) | L-Tryptophan + UDP-D-glucuronate ⇌ UDP + Tryptophanyl-beta-D-glucuronide | cytosol | - | - | -

Subsystem: Galactose metabolism